L-histidine degradation III in an organism or community that the file does not name
Subsystem of Mada106 (Talon-Jost/SynCom), a genome-scale metabolic model of an organism or community that the file does not name. It holds 4 reactions and 4 genes.

reaction | equation | compartment | EC | gene rule | PMID
L-histidine ammonia-lyase (urocanate-forming) | L-Histidine → NH3 + Urocanate | cytosol | 4.3.1.3 | gnl_DSMZ_unitig_0_quiver_consensus_601711_603219 | -
4,5-Dihydro-4-oxo-5-imidazolepropanoate hydro-lyase | H2O + Urocanate → H+ + 4-Imidazolone-5-propanoate | cytosol | 4.2.1.49 | gnl_DSMZ_unitig_0_quiver_consensus_603300_604955 | -
4-imidazolone-5-propanoate amidohydrolase | H2O + H+ + 4-Imidazolone-5-propanoate → N-Formimino-L-glutamate | cytosol | 3.5.2.7 | gnl_DSMZ_unitig_0_quiver_consensus_606076_607056 | -
5,10-Methenyltetrahydrofolate 5-hydrolase(decyclizing) | H2O + 5-10-Methenyltetrahydrofolate ⇌ H+ + 10-Formyltetrahydrofolate | cytosol | 3.5.4.9 | gnl_DSMZ_unitig_0_quiver_consensus_2416549_2415719 | -

Genes: gnl_DSMZ_unitig_0_quiver_consensus_601711_603219, gnl_DSMZ_unitig_0_quiver_consensus_2416549_2415719, gnl_DSMZ_unitig_0_quiver_consensus_606076_607056, gnl_DSMZ_unitig_0_quiver_consensus_603300_604955